Organism: Mus musculus
Category: Metabolic

Summary:
A triglyceride (TG, triacylglycerol, TAG, or triacylglyceride) is an ester derived from glycerol and three fatty acids. Triglycerides are the main constituents of body fat in humans and other animals, as well as vegetable fat. They are also present in the blood to enable the bidirectional transference of adipose fat and blood glucose from the liver, and are a major component of human skin oils (Wikipedia). De novo biosynthesis of triglycerides is also known as the phosphatidic acid pathway, and it is mainly associated with the liver and adipose tissue. All membrane-localized enzymes are coloured dark green in the image. First, dihydroxyacetone phosphate (or glycerone phosphate) from glycolysis is used by the cytosolic enzyme glycerol-3-phosphate dehydrogenase [NAD(+)] to synthesize sn-glycerol 3-phosphate. Second, the mitochondrial outer membrane enzyme glycerol-3-phosphate acyltransferase esterifies an acyl-group to the sn-1 position of sn-glycerol 3-phosphate to form 1-acyl-sn-glycerol 3-phosphate (lysophosphatidic acid or LPA). The next three steps are localized to the endoplasmic reticulum membrane. The enzyme 1-acyl-sn-glycerol-3-phosphate acyltransferase converts LPA into phosphatidic acid (1,2-diacyl-sn-glycerol 3-phosphate) by esterifying an acyl-group to the sn-2 position of the glycerol backbone. Next, magnesium-dependent phosphatidate phosphatase catalyzes the conversion of phosphatidic acid into diacylglycerol. Last, the enzyme diacylglycerol O-acyltransferase synthesizes triacylglycerol from diacylglycerol and a fatty acyl-CoA.

Reactions and transport:
1. NADH + Dihydroxyacetone phosphate + Hydrogen Ion => NAD + Glycerol 3-phosphate; enzyme: Glycerol-3-phosphate dehydrogenase [NAD(+)], cytoplasmic (Gpd1)
2. Decanoyl-CoA + Glycerol 3-phosphate => Coenzyme A + LPA(10:0/0:0); enzyme: Glycerol-3-phosphate acyltransferase 1, mitochondrial (Gpam)
3. Transport: LPA(10:0/0:0) [Mitochondrial Outer Membrane] => LPA(10:0/0:0) [Endoplasmic Reticulum Membrane]
4. Nonadecanoyl-CoA + LPA(10:0/0:0) => Coenzyme A + PA(10:0/19:0); enzyme: 1-acyl-sn-glycerol-3-phosphate acyltransferase beta (Agpat2)
5. Water + PA(10:0/19:0) => Phosphate + DG(10:0/19:0/0:0); enzyme: Phosphatidate phosphatase LPIN1 (Lpin1)
6. Anteisoheneicosanoyl-CoA + DG(10:0/19:0/0:0) => Coenzyme A + TG(10:0/19:0/a-21:0); enzyme: Diacylglycerol O-acyltransferase 1 (Dgat1)

Linked pathways:
Glycolysis via Dihydroxyacetone phosphate

Proteins:
Diacylglycerol O-acyltransferase 1 (Dgat1, Q9Z2A7); Glycerol-3-phosphate acyltransferase 1, mitochondrial (Gpam, Q61586); Phosphatidate phosphatase LPIN1 (Lpin1, Q91ZP3); 1-acyl-sn-glycerol-3-phosphate acyltransferase beta (Agpat2, Q8K3K7); Glycerol-3-phosphate dehydrogenase [NAD(+)], cytoplasmic (Gpd1, P13707)

Metabolites:
Anteisoheneicosanoyl-CoA; Coenzyme A; DG(10:0/19:0/0:0); Decanoyl-CoA; Dihydroxyacetone phosphate; Glycerol 3-phosphate; Hydrogen Ion; LPA(10:0/0:0); NAD; NADH; Nonadecanoyl-CoA; PA(10:0/19:0); Phosphate; TG(10:0/19:0/a-21:0); Water

Pathway: De Novo Triacylglycerol Biosynthesis TG(10:0/19:0/a-21:0) (SMP0101379, PW102419)